Quorum sensing - Mycoplasmopsis synoviae ATCC 25204
KEGG pathway mso02024
Organism: Mycoplasmopsis synoviae ATCC 25204 (Prokaryotes > Bacteria > Mycoplasmatota > Mycoplasmopsis)
Genes are placed on KEGG's reference pathway by orthology. The organism may not use every step.
Only part of this genome's gene assignments is listed here.
Class: Cellular Processes > Cellular community - prokaryotes

## Genes
* secA (VY93_00685): preprotein translocase subunit SecA [K03070; EC 7.4.2.8]
* VY93_00130: signal recognition particle [K03106; EC 3.6.5.4]
* VY93_01100: lipoprotein [K15580]
